UTP and CTP dephosphorylation II in an organism or community that the file does not name
Subsystem of B_thetaiotaomicron_VPI5482 (cumbof/muODE), a genome-scale metabolic model of an organism or community that the file does not name. It holds 4 reactions and 7 genes.

1. ATP phosphohydrolase (protein-secreting) (rxn00062_c0), EC 7.1.2.2
   H2O + ATP => H+ + ADP + Phosphate  (cytosol)
   Genes: NC_004663_1_1334 or NC_004663_1_737 or NC_004663_1_119 or NC_004663_1_1326 or NC_004663_1_823

2. UTP:ammonia ligase(ADP-forming) (rxn00410_c0), EC 6.3.4.2
   ATP + NH3 + UTP => 2 H+ + ADP + Phosphate + CTP  (cytosol)
   Genes: NC_004663_1_599

3. UTP:L-glutamine amido-ligase (ADP-forming) (rxn00412_c0), EC 6.3.4.2
   H2O + ATP + L-Glutamine + UTP => 2 H+ + ADP + Phosphate + L-Glutamate + CTP  (cytosol)
   Genes: NC_004663_1_599

4. rxn13771 (rxn13771_c0), EC 3.6.1.54
   2 H+ + O2 + 2 NADH => 2 H2O + 2 NAD  (cytosol)
   Genes: NC_004663_1_3790